One subsystem of Path2Models BMID000000140553, a genome-scale metabolic model of Bacillus megaterium (strain ATCC 12872 / QMB1551): 28 reactions and 29 genes.
The model assigns no subsystems; reactions are grouped by the KEGG pathway of their KEGG reaction, so a group may be only a fragment of its pathway. Arrows are two-way because the pipeline did not curate directions.

- (6R)-5,10-methylenetetrahydrofolate + dUMP <=> dTMP + dihydrofolate(2-) in the intracellular. 5,10-Methylenetetrahydrofolate:dUMP C-methyltransferase (EC 2.1.1.45), encoded by BMQ_4060 or MetaCyc_GHSY_4060_MONOMER.
- H(+) + NADH(2-) + dihydrofolate(2-) <=> (6S)-5,6,7,8-tetrahydrofolate + NAD(+) in the intracellular. 5,6,7,8-tetrahydrofolate:NAD+ oxidoreductase (EC 1.5.1.3), encoded by BMQ_4059.
- H(+) + NADH(2-) + folate <=> dihydrofolate(2-) + NAD(+) in the intracellular. dihydrofolate:NAD+ oxidoreductase (EC 1.5.1.3), encoded by BMQ_4059.
- H(+) + dihydrofolate(2-) + NADPH <=> NADP(+) + (6S)-5,6,7,8-tetrahydrofolate in the intracellular. 5,6,7,8-tetrahydrofolate:NADP+ oxidoreductase (EC 1.5.1.3), encoded by BMQ_4059 or MetaCyc_GHSY_3235_MONOMER or MetaCyc_GHSY_4059_MONOMER.
- H(+) + NADPH + folate <=> dihydrofolate(2-) + NADP(+) in the intracellular. dihydrofolate:NADP+ oxidoreductase (EC 1.5.1.3), encoded by BMQ_4059.
- (6R)-5,10-methylenetetrahydrofolate + NADP(+) <=> (6R)-5,10-methenyltetrahydrofolate + NADPH in the intracellular. 5,10-methylenetetrahydrofolate:NADP+ oxidoreductase (EC 1.5.1.5), encoded by BMQ_2103 or MetaCyc_GHSY_2103_MONOMER.
- H2O + N(1)-(5-phospho-D-ribosyl)glycinamide(1-) + (6R)-5,10-methenyltetrahydrofolate <=> 2 H(+) + N(2)-formyl-N(1)-(5-phospho-D-ribosyl)glycinamide(2-) + (6S)-5,6,7,8-tetrahydrofolate in the intracellular. R04326 (EC 2.1.2.2), encoded by BMQ_0286.
- H(+) + N(2)-formyl-N(1)-(5-phospho-D-ribosyl)glycinamide(2-) + (6S)-5,6,7,8-tetrahydrofolate <=> 10-formyltetrahydrofolate(2-) + N(1)-(5-phospho-D-ribosyl)glycinamide(1-) in the intracellular. 10-Formyltetrahydrofolate:5'-phosphoribosylglycinamide formyltransferase (EC 2.1.2.2), encoded by BMQ_0286 or BMQ_0287 or BMQ_1832 or BMQ_1982 or MetaCyc_GHSY_286_MONOMER.
- 10-formyltetrahydrofolate(2-) + 5-amino-1-(5-phospho-D-ribosyl)imidazole-4-carboxamide(2-) <=> 5-formamido-1-(5-phospho-D-ribosyl)imidazole-4-carboxamide(2-) + (6S)-5,6,7,8-tetrahydrofolate in the intracellular. 10-Formyltetrahydrofolate:5'-phosphoribosyl-5-amino-4-imidazolecarboxamide formyltransferase (EC 2.1.2.3), encoded by BMQ_0287 or BMQ_1832 or BMQ_0286 or BMQ_1982 or MetaCyc_GHSY_287_MONOMER.
- (6R)-5,10-methylenetetrahydrofolate + H2O + glycine <=> L-serine + (6S)-5,6,7,8-tetrahydrofolate in the intracellular. 5,10-Methylenetetrahydrofolate:glycine hydroxymethyltransferase (EC 2.1.2.1), encoded by BMQ_5160 or BMQ_4485 or MetaCyc_GHSY_5160_MONOMER.
- NH4(+) + dihydrolipoylprotein + (6R)-5,10-methylenetetrahydrofolate <=> (6S)-5,6,7,8-tetrahydrofolate + S(8)-aminomethyldihydrolipoylprotein in the intracellular. S-aminomethyldihydrolipoylprotein:(6S)-tetrahydrofolate aminomethyltransferase (ammonia-forming) (EC 2.1.2.10), encoded by BMQ_4485 or BMQ_5160.
- L-methionine zwitterion + (6S)-5,6,7,8-tetrahydrofolate <=> homocysteine zwitterion + 5-methyltetrahydrofolate(2-) in the intracellular. 5-Methyltetrahydrofolate:L-homocysteine S-methyltransferase (EC 2.1.1.13, 2.1.1.14), encoded by BMQ_1293 or BMQ_0847 or BMQ_1294 or BMQ_3536 or MetaCyc_GHSY_1293_MONOMER.
- H(+) + 5-methyltetrahydrofolate(2-) + dimethyl sulfide <=> trimethylsulfonium + (6S)-5,6,7,8-tetrahydrofolate in the intracellular. Trimethylsulfonium:tetrahydrofolate N-methyltransferase (EC 2.1.1.19), no gene assigned.
- H2O + 10-formyltetrahydrofolate(2-) <=> H(+) + formate + (6S)-5,6,7,8-tetrahydrofolate in the intracellular. 10-Formyltetrahydrofolate amidohydrolase (EC 3.5.1.10), encoded by BMQ_4061 or MetaCyc_GHSY_4061_MONOMER.
- ATP + formate + (6S)-5,6,7,8-tetrahydrofolate <=> 10-formyltetrahydrofolate(2-) + ADP + phosphate in the intracellular. Formate:tetrahydrofolate ligase (ADP-forming) (EC 3.5.4.9, 6.3.4.3), encoded by BMQ_1982 or BMQ_0286 or BMQ_0287 or BMQ_1832 or MetaCyc_GHSY_1982_MONOMER.
- H2O + (6R)-5,10-methenyltetrahydrofolate <=> H(+) + 10-formyltetrahydrofolate(2-) in the intracellular. 5,10-Methenyltetrahydrofolate 5-hydrolase (decyclizing) (EC 3.5.4.9, 6.3.4.3), encoded by BMQ_2103 or MetaCyc_GHSY_2103_MONOMER.
- (6S)-5,6,7,8-tetrahydrofolate + N-formylmethionyl-tRNA(fMet) <=> 10-formyltetrahydrofolate(2-) + Met-tRNA(Met) in the intracellular. 10-Formyltetrahydrofolate:L-methionyl-tRNA N-formyltransferase (EC 2.1.2.9), encoded by BMQ_4239.
- 2 H(+) + 2 NADH(2-) + folate <=> (6S)-5,6,7,8-tetrahydrofolate + 2 NAD(+) in the intracellular. 5,6,7,8-tetrahydrofolate:NAD+ oxidoreductase (EC 1.5.1.3), encoded by BMQ_4059.
- (6R)-5,10-methylenetetrahydrofolate + NAD(+) <=> NADH(2-) + (6R)-5,10-methenyltetrahydrofolate in the intracellular. 5,10-methylenetetrahydrofolate:NAD+ oxidoreductase (EC 1.5.1.15, 1.5.1.5), encoded by BMQ_2103 or MetaCyc_GHSY_2103_MONOMER.
- H(+) + ATP + 5-Formyltetrahydrofolate <=> H(+) + (6R)-5,10-methenyltetrahydrofolate + ADP + phosphate in the intracellular. 5-Formyltetrahydrofolate cyclo-ligase (ADP-forming) (EC 6.3.3.2), encoded by BMQ_4506.
- H2O + (6R)-5,10-methenyltetrahydrofolate <=> H(+) + 5-Formyltetrahydrofolate in the intracellular. S-Aminomethyldihydrolipoylprotein:(6S)-tetrahydrofolate aminomethyltransferase (ammonia-forming) (EC 2.1.2.10), encoded by BMQ_4485.
- 2 H(+) + 5-formimidoyltetrahydrofolate(2-) <=> NH4(+) + (6R)-5,10-methenyltetrahydrofolate in the intracellular. 5-Formiminotetrahydrofolate ammonia-lyase (cyclizing) (EC 4.3.1.4), no gene assigned.
- H(+) + NADH(2-) + (6R)-5,10-methylenetetrahydrofolate <=> 5-methyltetrahydrofolate(2-) + NAD(+) in the intracellular. 5-methyltetrahydrofolate:NAD+ oxidoreductase (EC 1.5.1.20), encoded by MetaCyc_GHSY_1294_MONOMER.
- 2 H(+) + 2 reduced ferredoxin + (6R)-5,10-methylenetetrahydrofolate <=> 2 oxidized ferredoxin + 5-methyltetrahydrofolate(2-) in the intracellular. 5-methyltetrahydrofolate:ferredoxin oxidoreductase (EC 1.5.7.1), no gene assigned.
- 2 H(+) + 2 NADPH + folate <=> 2 NADP(+) + (6S)-5,6,7,8-tetrahydrofolate in the intracellular. 5,6,7,8-tetrahydrofolate:NADP+ oxidoreductase (EC 1.5.1.3), encoded by BMQ_4059.
- L-glutamate + 5-formimidoyltetrahydrofolate(2-) <=> N-formimidoyl-L-glutamate(1-) + (6S)-5,6,7,8-tetrahydrofolate in the intracellular. 5-Formiminotetrahydrofolate:L-glutamate N-formiminotransferase (EC 2.1.2.5, 4.3.1.4), encoded by BMQ_1617.
- D-alanine zwitterion + (6R)-5,10-methylenetetrahydrofolate + H2O <=> 2-methylserine zwitterion + (6S)-5,6,7,8-tetrahydrofolate in the intracellular. 5,10-Methylenetetrahydrofolate:D-alanine 2-hydroxymethyltransferase (EC 2.1.2.7), encoded by BMQ_4485 or BMQ_5160.
- glycine + 5-formimidoyltetrahydrofolate(2-) <=> N-formimidoylglycine zwitterion + (6S)-5,6,7,8-tetrahydrofolate in the intracellular. 5-Formiminotetrahydrofolate:glycine N-formiminotransferase (EC 2.1.2.4), encoded by MetaCyc_GHSY_1131_MONOMER.

Genes: BMQ_0286, BMQ_0287, BMQ_1832, BMQ_1982, MetaCyc_GHSY_286_MONOMER, MetaCyc_GHSY_287_MONOMER, BMQ_4060, MetaCyc_GHSY_4060_MONOMER, BMQ_5160, BMQ_4485, MetaCyc_GHSY_5160_MONOMER, BMQ_1293, BMQ_0847, BMQ_1294, BMQ_3536, MetaCyc_GHSY_1293_MONOMER, BMQ_4061, MetaCyc_GHSY_4061_MONOMER, BMQ_4059, MetaCyc_GHSY_3235_MONOMER, MetaCyc_GHSY_4059_MONOMER, BMQ_2103, MetaCyc_GHSY_2103_MONOMER, BMQ_4506, BMQ_4239, MetaCyc_GHSY_1982_MONOMER, BMQ_1617, MetaCyc_GHSY_1294_MONOMER, MetaCyc_GHSY_1131_MONOMER

Subsystem: One carbon pool by folate